One subsystem of AGORA2 Escherichia coli KTE121, a genome-scale metabolic model of Escherichia coli KTE121, version 2.01: 12 reactions and 22 genes.

1. D-Glutamate hydro-lyase (cyclizing)
   D-Glutamate <-> 5-Oxo-D-proline + Water  (cytosol)
   Genes: A1Y9_RS13810

2. glutamate racemase, EC 5.1.1.3
   D-Glutamate <-> L-glutamate  (cytosol)
   Genes: 1182711.3.3957.peg
   MetaNetX MNXR31606

3. 4-aminobutyrate transaminase, EC 2.6.1.19
   4-Aminobutanoate + 2-Oxoglutarate <-> L-glutamate + Succinic semialdehyde  (cytosol)
   Genes: A1Y9_RS13675 or A1Y9_RS21160
   MetaNetX MNXR30569

4. L-Alanine Transaminase, EC 2.6.1.2
   2-Oxoglutarate + L-alanine <-> L-glutamate + Pyruvate  (cytosol)
   Genes: 1182711.3.1952.peg
   Rhea 19456; KEGG R00258; MetaNetX MNXR95698

5. ATP:L-glutamate 1-phosphotransferase
   ATP + L-glutamate + proton <-> ADP + L-Glutamyl 1-phosphate  (cytosol)
   Genes: WP_000111269.1 or A1Y9_RS12200

6. Glutamine Synthetase, EC 6.3.1.2
   ATP + L-glutamate + Ammonium -> ADP + L-glutamine + proton + hydrogenphosphate  (cytosol)
   Genes: 1182711.3.3832_18.peg
   Rhea 16172; KEGG R00253; MetaNetX MNXR100024

7. glutaminase, EC 1.4.1.13, 1.4.7.1, 3.5.1.2, 3.5.1.38, 4.3.3.6, 6.3.4.2, 6.3.5.2, 6.3.5.4, 6.3.5.5
   L-glutamine + Water -> L-glutamate + Ammonium  (cytosol)
   Genes: 1182711.3.1033.peg or 1182711.3.4976.peg
   Rhea 15892; KEGG R00256; MetaNetX MNXR100030

8. Glutamate Decarboxylase, EC 4.1.1.15
   L-glutamate + proton -> 4-Aminobutanoate + Carbon dioxide  (cytosol)
   Genes: (A1Y9_RS08835 or A1Y9_RS20130 or WP_000358933.1) or (WP_001550466.1 or WP_001295380.1)
   Rhea 17788; KEGG R00261; MetaNetX MNXR95942

9. L-Glutamate:NADP+ oxidoreductase (transaminating), EC 1.4.1.13
   2 L-glutamate + Nicotinamide adenine dinucleotide phosphate <-> 2-Oxoglutarate + L-glutamine + proton + Nicotinamide adenine dinucleotide phosphate - reduced  (cytosol)
   Genes: (A1Y9_RS10300 or A1Y9_RS13750) and A1Y9_RS10305
   MetaNetX MNXR31609

10. glutamate synthase (NADH2), EC 1.4.1.13
   2-Oxoglutarate + L-glutamine + proton + Nicotinamide adenine dinucleotide - reduced -> 2 L-glutamate + Nicotinamide adenine dinucleotide  (cytosol)
   Genes: 1182711.3.2109_2.peg or 1182711.3.3063_1.peg or 1182711.3.3064_2.peg
   MetaNetX MNXR31608

11. 1-pyrroline-5-carboxylate dehydrogenase, EC 1.5.1.12
   1-Pyrroline-5-carboxylate + 2 Water + Nicotinamide adenine dinucleotide -> L-glutamate + proton + Nicotinamide adenine dinucleotide - reduced  (cytosol)
   Genes: A1Y9_RS22730
   MetaNetX MNXR69619

12. 1-pyrroline-5-carboxylate dehydrogenase, EC 1.5.1.12
   L-Glutamate 5-semialdehyde + Water + Nicotinamide adenine dinucleotide -> L-glutamate + 2 proton + Nicotinamide adenine dinucleotide - reduced  (cytosol)
   Genes: A1Y9_RS22730
   MetaNetX MNXR32297

Genes: A1Y9_RS13675, A1Y9_RS21160, 1182711.3.1952.peg, WP_000111269.1, A1Y9_RS12200, 1182711.3.3832_18.peg, A1Y9_RS08835, A1Y9_RS20130, WP_000358933.1, WP_001550466.1, WP_001295380.1, A1Y9_RS13810, 1182711.3.1033.peg, 1182711.3.4976.peg, A1Y9_RS10300, A1Y9_RS13750, A1Y9_RS10305, 1182711.3.3957.peg, 1182711.3.2109_2.peg, 1182711.3.3063_1.peg, 1182711.3.3064_2.peg, A1Y9_RS22730

Subsystem: Glutamate metabolism